One subsystem of KBase model GCF_000007025.1, a genome-scale metabolic model of Rickettsia conorii str. Malish 7: 9 reactions.
The model file names no subsystems; reactions are grouped by the subsystem or pathway that their identifiers have in BiGG, VMH, KEGG or MetaCyc, so a group may be only a fragment of its pathway.

1. GTP 7,8-8,9-dihydrolase (diphosphate-forming), EC 3.5.4.25
   3 H2O + GTP -> PPi + Formate + 3 H+ + 2,5-Diamino-6-(5'-phosphoribosylamino)-4-pyrimidineone  (cytosol)

2. 2,5-Diamino-6-hydroxy-4-(5-phosphoribosylamino)-pyrimidine 2-aminohydrolase, EC 3.5.4.26
   H2O + H+ + 2,5-Diamino-6-(5'-phosphoribosylamino)-4-pyrimidineone -> NH3 + 5-Amino-6--5-phosphoribosylaminouracil  (cytosol)

3. 5-amino-6-(5-phosphoribitylamino)uracil:NADP+ 1'-oxidoreductase, EC 1.1.1.193
   NADPH + H+ + 5-Amino-6--5-phosphoribosylaminouracil -> NADP + 5-Amino-6--5-phosphoribitylaminouracil  (cytosol)

4. pyrimidine phosphatase, EC 3.1.3.-, 3.1.3.104
   H2O + 5-Amino-6--5-phosphoribitylaminouracil -> Phosphate + 4--1-D-Ribitylamino-5-aminouracil  (cytosol)

5. 5-amino-6-(D-ribitylamino)uracil butanedionetransferase, EC 2.5.1.78
   4--1-D-Ribitylamino-5-aminouracil + 3-4-dihydroxy-2-butanone4-phosphate -> 2 H2O + Phosphate + H+ + 6-7-Dimethyl-8--1-D-ribityllumazine  (cytosol)

6. 6,7-Dimethyl-8-(1-D-ribityl)lumazine:6,7-dimethyl-8-(1-D-ribityl)lumazine 2,3-butanediyltransferase, EC 2.5.1.9
   H+ + 2 6-7-Dimethyl-8--1-D-ribityllumazine -> Riboflavin + 4--1-D-Ribitylamino-5-aminouracil  (cytosol)

7. ATP:riboflavin 5'-phosphotransferase, EC 2.7.1.26
   ATP + Riboflavin -> ADP + FMN + H+  (cytosol)

8. ATP:FMN adenylyltransferase, EC 2.7.7.2
   ATP + FMN -> PPi + FAD  (cytosol)

9. D-ribulose 5-phosphate formate-lyase (L-3,4-dihydroxybutan-2-one 4-phosphate-forming), EC 4.1.99.12
   D-Ribulose5-phosphate -> Formate + H+ + 3-4-dihydroxy-2-butanone4-phosphate  (cytosol)

Subsystem: Riboflavin metabolism